Ubiquinone Biosynthesis in Agrobacterium fabrum str. C58
Subsystem of Agrobacterium tumefaciens str. C58 SEED model (ModelSEED/ProjectNotebooks), a genome-scale metabolic model of Agrobacterium fabrum str. C58. It holds 7 reactions and 10 genes.

1. Hydroxybenzoate octaprenyltransferase, EC 2.5.1.-
   4-Hydroxybenzoate + Farnesylfarnesylgeraniol -> PPi + 3-Octaprenyl-4-hydroxybenzoate  (cytosol)
   Genes: peg.1015

2. Octaprenyl-hydroxybenzoate decarboxylase, EC 4.1.1.-
   H+ + 3-Octaprenyl-4-hydroxybenzoate -> CO2 + 2-Octaprenylphenol  (cytosol)
   Genes: peg.4044 and peg.4045

3. rxn03394, EC 1.14.13.-
   NADPH + O2 + H+ + 2-Octaprenylphenol -> H2O + NADP + 2-Octaprenyl-6-hydroxyphenol  (cytosol)
   Genes: peg.771

4. 2-octaprenyl-6-hydroxyphenol methylase, EC 2.1.1.64
   S-Adenosyl-L-methionine + 2-Octaprenyl-6-hydroxyphenol <-> S-Adenosyl-homocysteine + H+ + 2-Octaprenyl-6-methoxyphenol  (cytosol)
   Genes: (peg.242 and peg.3673) or (peg.242 and peg.3902)

5. 2-octaprenyl-6-methoxyphenol hydroxylase
   O2 + 2-Octaprenyl-6-methoxyphenol -> H2O + 2-Octaprenyl-6-methoxy-1,4-benzoquinone  (cytosol)
   Genes: peg.156 or peg.2044

6. rxn03397, EC 2.1.1.-
   S-Adenosyl-L-methionine + 2-Octaprenyl-6-methoxy-1,4-benzoquinone -> S-Adenosyl-homocysteine + H+ + 2-Octaprenyl-3-methyl-6-methoxy-1,4-benzoquinone  (cytosol)
   Genes: peg.772

7. 2-Octaprenyl-3-methyl-6-methoxy-1,4-benzoquinone ,NADPH2:oxygen, EC 1.14.13.-
   NADPH + O2 + 2-Octaprenyl-3-methyl-6-methoxy-1,4-benzoquinone -> H2O + NADP + 2-Octaprenyl-3-methyl-5-hydroxy-6-methoxy-1,4-benzoquinone  (cytosol)
   Genes: peg.2044

Genes: peg.2044, peg.4044, peg.4045, peg.242, peg.3673, peg.3902, peg.771, peg.156, peg.772, peg.1015